AGORA2 Escherichia coli P0302308 2, a genome-scale metabolic model of Escherichia coli P0302308 2: subsystems with one or two reactions

1. 3-Hydroxypropionyl-CoA hydro-lyase
   3-hydroxypropanoyl-CoA(4-) <=> H2O + acryloyl-CoA(4-)  (cytosol)
   Genes: ECP03023082_RS13165 or ECP03023082_RS21380
Subsystem: Carbon fixation pathways in prokaryotes

1. 3-oxoadipyl-CoA thiolase, EC 2.3.1.174
   CoA + 3-Oxoadipyl-CoA => Acetyl-CoA + Succinyl-CoA  (cytosol)
Subsystem: Benzoate degradation

1. 4-Nitrophenyl phosphate phosphohydrolase, EC 3.1.3.1, 3.1.3.2, 3.1.3.41
   4-nitrophenyl phosphate(2-) + H2O => H+ + phosphate + 4-Hydroxynitrobenzene, p-Nitrophenol  (cytosol)
   Genes: ECP03023082_RS01860
2. Acylamide aminohydrolase, EC 3.5.1.4
   Benzamide + H2O => benzoate + Ammonium  (cytosol)
   Genes: ECP03023082_RS03230
Subsystem: Aminobenzoate degradation

1. Aminobutyraldehyde Dehydrogenase, EC 1.2.1.-, 1.2.1.19, 1.2.1.3
   4-Aminobutanal + H2O + NAD+ => 4-Aminobutanoate + 2 H+ + NADH  (cytosol)
   Genes: ECP03023082_RS08685
2. Aspartate 1-Decarboxylase, EC 4.1.1.11, 4.1.1.15
   L-aspartate + H+ => beta-alanine + CO2  (cytosol)
   Genes: 1116154.3.146.peg
Subsystem: Beta-alanine metabolism

1. Benzamide diffusion extracellular to periplasm
   Benzamide [extracellular space] <=> Benzamide [periplasm]
Subsystem: Transport, extracellular

1. isochorismatase, EC 3.3.2.1
   H2O + Isochorismate => 2,3-Dihydro-2,3-dihydroxybenzoate + Pyruvate  (cytosol)
   Genes: ECP03023082_RS03415
2. 2,3-dihydro-2,3-dihydroxybenzoate dehydrogenase, EC 1.3.1.28
   2,3-Dihydro-2,3-dihydroxybenzoate + NAD+ <=> 2,3-Dihydroxybenzoate + H+ + NADH  (cytosol)
   Genes: ECP03023082_RS03420
Subsystem: Biosynthesis of siderophore group nonribosomal peptides

1. Glucose-1-Phosphate Thymidylyltransferase, EC 2.7.7.24
   dTTP + D-Glucose 1-phosphate + H+ => dTDP-glucose(2-) + Diphosphate  (cytosol)
   Genes: ECP03023082_RS01765 or ECP03023082_RS21075 or ECP03023082_RS11420
2. DTDPglucose 4, 6-Dehydratase, EC 4.2.1.46
   dTDP-glucose(2-) => dTDP-4-dehydro-6-deoxy-alpha-D-glucose(2-) + H2O  (cytosol)
   Genes: ECP03023082_RS11430 or ECP03023082_RS21070
Subsystem: Nucleotide sugar metabolism

1. B-galactosidase (Lactulose)
   H2O + Lactulose => D-Fructose + D-Galactose  (cytosol)
   Genes: 1116154.3.339_12.peg
Subsystem: Heparan sulfate degradation

1. glutamyl-tRNA reductase, EC 1.2.1.70
   L-Glutamyl-tRNA(Glu) + H+ + NADPH => L-Glutamate 1-semialdehyde + NADP+ + tRNA (Glu)  (cytosol)
   Genes: ECP03023082_RS07280
2. Glutamyl-tRNA synthetase, EC 6.1.1.17
   ATP + L-glutamate + tRNA (Glu) => AMP + L-Glutamyl-tRNA(Glu) + Diphosphate  (cytosol)
   Genes: ECP03023082_RS13400
Subsystem: tRNA Charging

1. Carboxylic Acid Dissociation, EC 4.2.1.1
   CO2 + H2O <=> H+ + Bicarbonate  (cytosol)
   Genes: ECP03023082_RS00705 or ECP03023082_RS01670
Subsystem: Miscellaneous

1. Isopentenyl-Diphosphate D-Isomerase, EC 5.3.3.2
   Isopentenyl diphosphate <=> Dimethylallyl diphosphate  (cytosol)
   Genes: ECP03023082_RS15975
Subsystem: Squalene and cholesterol synthesis

1. Inorganic Diphosphatase, EC 3.6.1.1
   H2O + Diphosphate => H+ + 2 phosphate  (cytosol)
   Genes: ECP03023082_RS23390
Subsystem: Oxidative phosphorylation

1. Selenophosphate Synthase, EC 2.7.9.3
   ATP + H2O + Selenide => AMP + phosphate + Selenophosphate  (cytosol)
   Genes: ECP03023082_RS08450
Subsystem: Selenoamino acid metabolism

1. Acetyl-CoA:acetoacetyl-CoA transferase, alpha subunit (EC 2.8.3.8), EC 2.8.3.-
   Naphthyl-2-methyl-succinic acid + Succinyl-CoA <=> Naphthyl-2-methyl-succinyl-CoA + Succinate  (cytosol)
   Genes: ECP03023082_RS09915 and ECP03023082_RS09915
Subsystem: Naphthalene degradation

1. Superoxide Dismutase, EC 1.15.1.1
   2 H+ + 2 superoxide => Hydrogen peroxide + O2  (cytosol)
   Genes: ECP03023082_RS21705 or ECP03023082_RS09720 or ECP03023082_RS09670
2. hydrogen peroxide reductase (thioredoxin), EC 1.11.1.7
   Hydrogen peroxide + Reduced thioredoxin => 2 H2O + Oxidized thioredoxin  (cytosol)
   Genes: ECP03023082_RS21030
Subsystem: ROS detoxification